One subsystem of blankName (saracardoso/Metabolic_Models), a genome-scale metabolic model of Homo sapiens: 572 reactions and 55 genes (part 4 of 4).

- ATP [cytosol] + H2O [cytosol] + cerivastatin-M24 [cytosol] → ADP [cytosol] + H+ [cytosol] + Pi [cytosol] + cerivastatin-M24 [extracellular]. efflux of cerivastatin-M24 into bile, encoded by ABCG2. Closed in the default model.
- cerivastatin-M24 [cytosol] → cerivastatin-M24 [extracellular]. exit of cerivastatin-M24 into hepatic vein, no gene assigned. PMID 10976657. Closed in the default model.
- cerivastatin-M1 [cytosol] → cerivastatin-M1 [extracellular]. exit of cerivastatin-M1 into hepatic vein, no gene assigned. PMID 10976657. Closed in the default model.
- 2 H+ + NADPH + O2 + SAH + cerivastatin-M23 → H2O2 + NADP+ + SAM + cerivastatin-M24 in the endoplasmic reticulum. demethylation of cerivastatin-M23 to M24 in hepatocytes (EC 1.14.14.1, 1.14.13.-), encoded by CYP2C8 or CYP3A4. PMID 10976657, 12433802, 9172950, 10976657, 20739906, 9804052, 11129127. Closed in the default model.
- ATP [cytosol] + H2O [cytosol] + cerivastatin [extracellular] → ADP [cytosol] + H+ [cytosol] + Pi [cytosol] + cerivastatin [cytosol]. cerivastatin uptake by hepatocytes by active transport, no gene assigned. PMID 10976657. Closed in the default model.
- ATP [cytosol] + H2O [cytosol] + cerivastatin [cytosol] → ADP [cytosol] + H+ [cytosol] + Pi [cytosol] + cerivastatin [extracellular]. efflux of cerivastatin by P-gp or BCRP from the enterocytes into lumen (EC 3.6.3.44), encoded by ABCB1 or ABCG2. PMID 20103563. Closed in the default model.
- cerivastatin [extracellular] → cerivastatin [cytosol]. cerivastatin uptake by enterocytes, no gene assigned. PMID 10976657. Closed in the default model.
- cerivastatin [cytosol] → cerivastatin [endoplasmic reticulum]. CRVSitr, no gene assigned. Closed in the default model.
- 2 H+ + NADPH + O2 + SAH + cerivastatin → H2O2 + NADP+ + SAM + cerivastatin-M1 in the endoplasmic reticulum. demethylation of cerivastatin to M1 in hepatocytes (EC 1.14.14.1, 1.14.13.-), encoded by CYP2C8 or CYP3A4. PMID 12433802, 9172950, 10976657, 20739906, 9804052, 11129127. Closed in the default model.
- UDP-glucuronate + cerivastatin-M1 → H+ + UDP + cerivastatin-M1-glucuronide in the endoplasmic reticulum. glucuronidation of cerivastatin-M1 (EC 2.4.1.17), encoded by UGT1A1 or UGT1A3. PMID 9172950, 11950779, 15801541.
- H2O + cerivastatin-M1-glucuronide → glucuronate + cerivastatin-M1 in the endoplasmic reticulum. beta-glucuronidase of cerivastatin-M1-glucuronide to M1 form (EC 3.2.1.31), encoded by GUSB. PMID 9172950, 11950779, 15801541.
- SAM + cerivastatin-M1-glucuronide → glucuronate + H+ + SAH + cerivastatin-M22 in the endoplasmic reticulum. spontaneous conversion of glucuronide to cerivastatin-M22 in hepatocytes, no gene assigned. PMID 9172950, 11950779, 15801541. Closed in the default model.
- cerivastatin-M22 [endoplasmic reticulum] → cerivastatin-M22 [cytosol]. CRVSM22itr, no gene assigned. Closed in the default model.
- H+ + H2O + SAH + cerivastatin-M22 → SAM + cerivastatin-M1 in the cytosol. de-lactonization of cerivastatin-M22 to cerivastatin-M1 in hepatocytes, no gene assigned. PMID 9172950, 11950779, 15801541. Closed in the default model.
- ATP [cytosol] + H2O [cytosol] + cerivastatin-M1 [cytosol] → ADP [cytosol] + H+ [cytosol] + Pi [cytosol] + cerivastatin-M1 [extracellular]. efflux of cerivastatin-M1 into bile, encoded by ABCG2. Closed in the default model.
- H+ + NADPH + O2 + cerivastatin → H2O + NADP+ + cerivastatin-M23 in the endoplasmic reticulum. hydroxylation of cerivastatin to M23 in hepatocytes (EC 1.14.14.1), encoded by CYP2C8. PMID 12433802, 9172950, 10976657, 20739906, 9804052, 11129127. Closed in the default model.
- UDP-glucuronate + cerivastatin-M23 → H+ + UDP + cerivastatin-M23-glucuronide in the endoplasmic reticulum. glucuronidation of cerivastatin-M23 (EC 2.4.1.17), encoded by UGT1A1 or UGT1A3. PMID 9172950, 11950779, 15801541.
- H2O + cerivastatin-M23-glucuronide → glucuronate + cerivastatin-M23 in the endoplasmic reticulum. beta-glucuronidase of cerivastatin-M23-glucuronide to M23 form (EC 3.2.1.31), encoded by GUSB. PMID 9172950, 11950779, 15801541.
- SAM + cerivastatin-M23-glucuronide → glucuronate + H+ + SAH + cerivastatin-M31 in the endoplasmic reticulum. spontaneous conversion of glucuronide to cerivastatin-M31 in hepatocytes, no gene assigned. PMID 9172950, 11950779, 15801541. Closed in the default model.
- HCO3- [cytosol] + cerivastatin [extracellular] → HCO3- [extracellular] + cerivastatin [cytosol]. cerivastatin uptake by hepatocytes, encoded by SLCO1B1. Closed in the default model.
- cyclosporine [extracellular] → cyclosporine [cytosol]. uptake of cyclosporine by the enterocytes, no gene assigned. PMID 1540489. Closed in the default model.
- ATP [cytosol] + H2O [cytosol] + cyclosporine [cytosol] → ADP [cytosol] + H+ [cytosol] + Pi [cytosol] + cyclosporine [extracellular]. efflux of cyclosporine by P-gp from the enterocytes into lumen (EC 3.6.3.44), encoded by ABCB1. PMID 20103563. Closed in the default model.
- cyclosporine [cytosol] → cyclosporine [endoplasmic reticulum]. CSAitr, no gene assigned. Closed in the default model.
- CoA + H2O + NAD+ + fluvastatin → acetyl-CoA + H+ + H2O2 + NADH + deoxy-fluvastatin-dinor in the peroxisome. formation of deoxy-fluvastatin-dinor (EC 1.3.3.6, 4.2.1.17, 1.1.1.35, 2.3.1.16), encoded by ACAA1 or EHHADH or HSD17B4 or ACOX1. PMID 9804052, 8104114. Closed in the default model.
- 4 H+ + NADPH + O2 + 3 SAH + fluvastatin → H2O2 + NADP+ + 3 SAM + N-desisopropyl-fluvastatin in the endoplasmic reticulum. oxidation of fluvastatin to N-desisopropyl-fluvastatin in hepatocytes (EC 1.14.13.-), encoded by CYP2C9. PMID 10064574, 11368292, 8104114, 9804052. Closed in the default model.
- ATP [cytosol] + H2O [cytosol] + dehydro-gliclazide [cytosol] → ADP [cytosol] + H+ [cytosol] + Pi [cytosol] + dehydro-gliclazide [extracellular]. excretion of dehydro-gliclazide into bile, no gene assigned. PMID 1794262. Closed in the default model.
- NADP+ + Gliclazide → H+ + NADPH + dehydro-gliclazide in the cytosol. dehydrogenation of gliclazide to dehydro-gliclazide in hepatocytes, no gene assigned. PMID 8825191. Closed in the default model.
- dehydro-gliclazide [cytosol] → dehydro-gliclazide [extracellular]. excretion of dehydro-gliclazide into hepatic vein, no gene assigned. PMID 8825191. Closed in the default model.
- 6 H+ + NADPH + 5 SAH + pravastatin → 2 H2O + NADP+ + 5 SAM + desacyl dehydro-pravastatin in the endoplasmic reticulum. oxidation of pravastatin to desacyl pravastatin in hepatocytes (EC 1.14.13.-), encoded by CYP3A4. PMID 9929499, 1680649, 9804052, 11192474. Closed in the default model.
- desacyl dehydro-pravastatin [endoplasmic reticulum] → desacyl dehydro-pravastatin [cytosol]. DSPVSitr, no gene assigned. Closed in the default model.
- ATP [cytosol] + H2O [cytosol] + desacyl dehydro-pravastatin [cytosol] → ADP [cytosol] + H+ [cytosol] + Pi [cytosol] + desacyl dehydro-pravastatin [extracellular]. efflux of desacyl dehydro-pravastatin into bile, encoded by ABCC2 or ABCB11 or ABCG2. PMID 16714062, 17177112. Closed in the default model.
- desacyl dehydro-pravastatin [cytosol] → desacyl dehydro-pravastatin [extracellular]. exit of desacyl dehydro-pravastatin into hepatic vein, no gene assigned. PMID 1680649, 11192473, 9804052, 16714062, 18563955. Closed in the default model.
- 3 H+ + O2 + 3 SAH + Tacrolimus → 3 SAM + 31-O-Desmethyl,19-Hydroxy,37, 39-Epoxy-tacrolimus in the endoplasmic reticulum. formation of epoxy derivative of tacrolimus in hepatocytes, no gene assigned. PMID 12190331, 7536652, 17965516, 16501005. Closed in the default model.
- UDP-glucuronate + fluvastatin → H+ + UDP + fluvstatin-glucuronide in the endoplasmic reticulum. glucuronidation of fluvastatin, no gene assigned. PMID 15801541, 11950779, 8104114. Closed in the default model.
- fluvstatin-glucuronide → glucuronate + trans-lactone-fluvastatin in the endoplasmic reticulum. spontaneous conversion of glucuronide to trans-lactone-fluvastatin in hepatocytes, no gene assigned. PMID 15801541, 11950779, 8104114. Closed in the default model.
- H2O + trans-lactone-fluvastatin → fluvastatin in the endoplasmic reticulum. hydrolysis of lactone to fluvastatin in hepatocytes, no gene assigned. PMID 15801541, 11950779, 8104114. Closed in the default model.
- trans-lactone-fluvastatin [endoplasmic reticulum] → trans-lactone-fluvastatin [cytosol]. TLACFVSitr, no gene assigned. Closed in the default model.
- trans-lactone-fluvastatin [cytosol] → trans-lactone-fluvastatin [extracellular]. exit of trans-lactone-fluvastatin into hepatic vein for excretion in urine, no gene assigned. PMID 8104114, 11368292. Closed in the default model.
- ATP [cytosol] + H2O [cytosol] + fluvastatin [cytosol] → ADP [cytosol] + H+ [cytosol] + Pi [cytosol] + fluvastatin [extracellular]. efflux of fluvastatin into bile for excretion into faeces, no gene assigned. Closed in the default model.
- HCO3- [cytosol] + fluvastatin [extracellular] → HCO3- [extracellular] + fluvastatin [cytosol]. uptake of fluvastatin by enterocytes, encoded by SLCO2B1. Closed in the default model.
- fluvastatin [cytosol] → fluvastatin [extracellular]. efflux of fluvastatin from enterocytes into portal blood, no gene assigned. PMID 11368292. Closed in the default model.
- fluvastatin → threo-isomer of fluvastain in the cytosol. threo isomer formation of fluvastatin, no gene assigned. PMID 8104114. Closed in the default model.
- threo-isomer of fluvastain [cytosol] → threo-isomer of fluvastain [extracellular]. exit of threo-isomer of fluvastain into hepatic vein for excretion in urine, no gene assigned. PMID 8104114, 11368292. Closed in the default model.
- fluvastatin [cytosol] → fluvastatin [peroxisome]. FVSitx, no gene assigned. Closed in the default model.
- ATP + CoA + fluvastatin → AMP + PPi + fluvastatin-CoA form in the cytosol. FVSCOAhc, no gene assigned. Closed in the default model.
- fluvastatin-CoA form [cytosol] → fluvastatin-CoA form [peroxisome]. FVSCOAitx, no gene assigned. Closed in the default model.
- 4 CoA + 2 H2O + 4 NAD+ + NADPH + 2 O2 + fluvastatin-CoA form → 4 acetyl-CoA + 3 H+ + 2 H2O2 + 4 NADH + NADP+ + des-isoproylpropionic-acid-fluvastatin-CoA in the peroxisome. beta oxidation (4 cycles) & CYP oxidation of fluvastatin-CoA to des-isoproylpropionic-acid-fluvastatin-CoA in hepatocytes (EC 1.3.3.6, 4.2.1.17, 1.1.1.35, 2.3.1.16, 1.14.13.-), encoded by ACAA1 or EHHADH or HSD17B4 or CYP2C9 or ACOX1. PMID 9804052, 8104114. Closed in the default model.
- des-isoproylpropionic-acid-fluvastatin-CoA [peroxisome] → des-isoproylpropionic-acid-fluvastatin-CoA [cytosol]. PROFVSCOAitx, no gene assigned. Closed in the default model.
- H2O + 2 SAM + des-isoproylpropionic-acid-fluvastatin-CoA → CoA + 2 H+ + 2 SAH + des-isoproylpropionic-acid-fluvastatin in the cytosol. thioesterase/ hydrolase for release of des-isoproylpropionic-acid-fluvastatin in hepatocytes, no gene assigned. PMID 9804052, 8104114. Closed in the default model.
- des-isoproylpropionic-acid-fluvastatin [cytosol] → des-isoproylpropionic-acid-fluvastatin [extracellular]. exit of des-isoproylpropionic-acid-fluvastatin into hepatic vein, no gene assigned. PMID 8104114, 11368292. Closed in the default model.
- fluvastatin [cytosol] → fluvastatin [endoplasmic reticulum]. FVSitr, no gene assigned. Closed in the default model.
- ATP [cytosol] + H2O [cytosol] + Gliclazide [cytosol] → ADP [cytosol] + H+ [cytosol] + Pi [cytosol] + Gliclazide [extracellular]. excretion of gliclazide into bile, no gene assigned. PMID 1794262. Closed in the default model.
- Gliclazide [extracellular] → Gliclazide [cytosol]. uptake of gliclazide into enterocytes, no gene assigned. PMID 18844675, 1794262. Closed in the default model.
- Gliclazide [cytosol] → Gliclazide [endoplasmic reticulum]. GLZitr, no gene assigned. Closed in the default model.
- H+ + NADPH + O2 + Gliclazide → H2O + NADP+ + Methyl-hydroxy-gliclazide in the endoplasmic reticulum. oxidation of gliclazide to methyl-hydroxy-gliclazide in hepatocytes (EC 1.14.13.-, 1.14.14.1), encoded by CYP2C18 or CYP2C9 or CYP2C19. PMID 18204476, 1794262, 17517049, 8825191, 3984386. Closed in the default model.
- Methyl-hydroxy-gliclazide [endoplasmic reticulum] → Methyl-hydroxy-gliclazide [cytosol]. MHGLZitr, no gene assigned. Closed in the default model.
- ATP [cytosol] + H2O [cytosol] + Methyl-hydroxy-gliclazide [cytosol] → ADP [cytosol] + H+ [cytosol] + Pi [cytosol] + Methyl-hydroxy-gliclazide [extracellular]. excretion of Methyl-hydroxy-gliclazide into bile, no gene assigned. PMID 1794262. Closed in the default model.
- Methyl-hydroxy-gliclazide [cytosol] → Methyl-hydroxy-gliclazide [extracellular]. excretion of Methyl-hydroxy-gliclazide into hepatic vein, no gene assigned. PMID 8825191. Closed in the default model.
- O2 + Losartan → H+ + H2O + Losartan-E3174/ losartan-M6 in the endoplasmic reticulum. oxidation of losartan to active metabolite EXP3174 (M6) in hepatocytes (EC 1.14.13.-), encoded by CYP2C9 or CYP3A4. PMID 16029066, 7736913, 1352222, 8529329, 7736926, 11408373. Closed in the default model.
- UDP-glucuronate + Losartan-E3174/ losartan-M6 → UDP + Losartan-M4 (glucuronide derivative) in the endoplasmic reticulum. glucuronidation of losartan-M6 to losartan-M4 in hepatocytes, no gene assigned. PMID 16029066, 1352222, 18378273. Closed in the default model.
- Losartan-E3174/ losartan-M6 [endoplasmic reticulum] → Losartan-E3174/ losartan-M6 [cytosol]. LST4EXPitr, no gene assigned. Closed in the default model.
- chloride [cytosol] + Losartan-E3174/ losartan-M6 [extracellular] → chloride [extracellular] + Losartan-E3174/ losartan-M6 [cytosol]. uptake of Losartan-E3174 into hepatocytes, no gene assigned. PMID 12024214. Closed in the default model.
- chloride [extracellular] + Torasemide-M1 [cytosol] → chloride [cytosol] + Torasemide-M1 [extracellular]. efflux of Torasemide-M1 into hepatic vein, no gene assigned. PMID 9474471. Closed in the default model.
- chloride [cytosol] + Losartan-N2-glucuronide / Losartan-M7 [extracellular] → chloride [extracellular] + Losartan-N2-glucuronide / Losartan-M7 [cytosol]. uptake of Losartan-N2-glucuronide / Losartan-M7 into hepatocytes, no gene assigned. PMID 12024214. Closed in the default model.
- chloride [extracellular] + Torasemide-M3 [cytosol] → chloride [cytosol] + Torasemide-M3 [extracellular]. efflux of Torasemide-M3 into hepatic vein, no gene assigned. PMID 9474471. Closed in the default model.
- chloride [cytosol] + Losartan [extracellular] → chloride [extracellular] + Losartan [cytosol]. uptake of losartan via antiport into enterocytes, no gene assigned. PMID 12024214. Closed in the default model.
- chloride [extracellular] + Torasemide-M5 [cytosol] → chloride [cytosol] + Torasemide-M5 [extracellular]. efflux of Torasemide-M5 into hepatic vein, no gene assigned. PMID 9474471. Closed in the default model.
- chloride [extracellular] + Torasemide [cytosol] → chloride [cytosol] + Torasemide [extracellular]. efflux of Torasemide into hepatic vein, no gene assigned. PMID 9474471. Closed in the default model.
- HCO3- [cytosol] + Torasemide [extracellular] → HCO3- [extracellular] + Torasemide [cytosol]. uptake of torasemide into enterocytes via antiport, no gene assigned. Closed in the default model.
- Torasemide [cytosol] → Torasemide [endoplasmic reticulum]. TMDitr, no gene assigned. Closed in the default model.
- H+ + NADPH + O2 + Torasemide → H2O + NADP+ + Torasemide-M1 in the endoplasmic reticulum. tolyl methylhydroxylation of torasemide in hepatocytes (EC 1.14.13.-), encoded by CYP2C9. PMID 7891318, 9474471, 15592327, 16969365, 19442083. Closed in the default model.
- O2 + Torasemide-M1 → H+ + H2O + Torasemide-M5 in the endoplasmic reticulum. oxidation of torasemide-M1 to M5 in hepatocytes (EC 1.14.13.-), encoded by CYP2C9. PMID 7891318, 9474471, 15592327, 16969365, 19442083. Closed in the default model.
- Torasemide-M1 [endoplasmic reticulum] → Torasemide-M1 [cytosol]. TMDM1itr, no gene assigned. Closed in the default model.
- H+ + NADPH + O2 + Torasemide → H2O + NADP+ + Torasemide-M3 in the endoplasmic reticulum. hydroxylation of torasemide to torasemide-M3 in hepatocytes, no gene assigned. PMID 7891318, 9474471, 15592327, 16969365, 19442083. Closed in the default model.
- AKG [cytosol] + Na+ [extracellular] + Torasemide [extracellular] → AKG [extracellular] + Na+ [cytosol] + Torasemide [cytosol]. uptake of torasemide into hepatocytes via OAT1, encoded by SLC22A6. PMID 15039295, 16934049, 15592327, 10919840. Closed in the default model.
- Torasemide [extracellular] → Torasemide [cytosol]. uptake of torasemide into enterocytes via diffusion, no gene assigned. Closed in the default model.
- ATP [cytosol] + H2O [cytosol] + Losartan [cytosol] → ADP [cytosol] + H+ [cytosol] + Pi [cytosol] + Losartan [extracellular]. efflux of losartan by P-gp from the enterocytes into lumen (EC 3.6.3.44), encoded by ABCB1. PMID 20103563. Closed in the default model.
- Losartan [extracellular] → Losartan [cytosol]. uptake of losartan via diffusion into enterocytes, no gene assigned. PMID 10725273, 18824524. Closed in the default model.
- Losartan [cytosol] → Losartan [endoplasmic reticulum]. LSTNitr, no gene assigned. Closed in the default model.
- UDP-glucuronate + Losartan → UDP + Losartan-N1-glucuronide in the endoplasmic reticulum. formation of losartan-N1-glucuronide in hepatocytes (EC 2.4.1.17), encoded by UGT1A10. PMID 18378273. Closed in the default model.
- H+ + NADPH + O2 + Losartan → H2O + NADP+ + Losartan-M1 in the endoplasmic reticulum. oxidation of losartan to Losartan-M1 in hepatocytes (EC 1.14.13.-), encoded by CYP2C9 or CYP3A4. PMID 16029066, 1352222, 18378273. Closed in the default model.
- H+ + NADPH + O2 + Losartan → H2O + NADP+ + Losartan-M2 in the endoplasmic reticulum. oxidation of losartan to Losartan-M2 in hepatocytes (EC 1.14.13.-), encoded by CYP2C9 or CYP3A4. PMID 16029066, 1352222, 18378273. Closed in the default model.
- H+ + NADPH + O2 + Losartan → H2O + NADP+ + Losartan-M5 in the endoplasmic reticulum. oxidation of losartan to Losartan-M5 in hepatocytes (EC 1.14.13.-), encoded by CYP2C9 or CYP3A4. PMID 16029066, 1352222, 18378273. Closed in the default model.
- UDP-glucuronate + Losartan → UDP + Losartan-N2-glucuronide / Losartan-M7 in the endoplasmic reticulum. glucuronidation of losartan to losartan-M7/Losartan-N2-glucuronide in hepatocytes (EC 2.4.1.17), encoded by UGT2B7 or UGT2B17 or UGT1A9 or UGT1A1 or UGT1A8 or UGT1A10 or UGT1A3 or UGT1A7 or UGT1A4. PMID 16029066, 1352222, 18378273. Closed in the default model.
- Losartan-N2-glucuronide / Losartan-M7 [endoplasmic reticulum] → Losartan-N2-glucuronide / Losartan-M7 [cytosol]. LSTNM7itr, no gene assigned. Closed in the default model.
- ATP + lovastatin-hydroxyacid form → AMP + PPi + lovastatin lactone form in the cytosol. reconversion of open acid form to lactone form of lovastatin, no gene assigned. PMID 11560866, 7905377, 11950779. Closed in the default model.
- H2O + lovastatin lactone form → H+ + lovastatin-hydroxyacid form in the cytosol. conversion of pro-durg lovastatin to active hydroxyacid form in hepatocytes (EC 3.1.1.2), encoded by PON3. PMID 9929499, 15772423, 1929403. Closed in the default model.
- ATP [cytosol] + H2O [cytosol] + lovastatin-hydroxyacid form [cytosol] → ADP [cytosol] + H+ [cytosol] + Pi [cytosol] + lovastatin-hydroxyacid form [extracellular]. efflux of lovastatin acid by P-gp from the enterocytes into lumen (EC 3.6.3.44), encoded by ABCB1. PMID 20103563. Closed in the default model.
- lovastatin-hydroxyacid form [cytosol] → lovastatin-hydroxyacid form [endoplasmic reticulum]. LVSTACIDitr, no gene assigned. Closed in the default model.
- H+ + NADPH + O2 + lovastatin-hydroxyacid form → H2O + NADP+ + 6'-beta-hydroxy-lovastatin-acid form in the endoplasmic reticulum. hydroxylation of lovastatin-hydroxyacid form to 6-beta-hydroxy-lovastatin-acid form (EC 1.14.13.-, 1.14.14.1), encoded by CYP3A5 or CYP2C8 or CYP3A4. PMID 15998357. Closed in the default model.
- 6'-beta-hydroxy-lovastatin-acid form [endoplasmic reticulum] → 6'-beta-hydroxy-lovastatin-acid form [cytosol]. 6HLVSTACIDitr, no gene assigned. Closed in the default model.
- H+ + NADPH + O2 + lovastatin-hydroxyacid form → 2 H2O + NADP+ + 6'-exomethylene-lovastatin-acid form in the endoplasmic reticulum. hydroxylation of lovastatin-hydroxyacid form to 6-beta-hydroxy-lovastatin-acid form (EC 1.14.13.-, 1.14.14.1), encoded by CYP3A5 or CYP2C8 or CYP3A4. PMID 15998357. Closed in the default model.
- 6'-exomethylene-lovastatin-acid form [endoplasmic reticulum] → 6'-exomethylene-lovastatin-acid form [cytosol]. 6MELVACIDitr, no gene assigned. Closed in the default model.
- ATP [cytosol] + H2O [cytosol] + lovastatin lactone form [cytosol] → ADP [cytosol] + H+ [cytosol] + Pi [cytosol] + lovastatin lactone form [extracellular]. efflux of lovastatin lactone by P-gp from the enterocytes into lumen (EC 3.6.3.44), encoded by ABCB1. PMID 20103563. Closed in the default model.
- lovastatin lactone form [extracellular] → lovastatin lactone form [cytosol]. uptake of lovastatin by enterocytes, no gene assigned. PMID 16714062. Closed in the default model.
- lovastatin lactone form [cytosol] → lovastatin lactone form [endoplasmic reticulum]. LVSTitr, no gene assigned. Closed in the default model.
- H+ + NADPH + O2 + lovastatin lactone form → H2O + NADP+ + 3''-hydroxy-lovastatin lactone form in the endoplasmic reticulum. oxidation of lovastatin to 3-hydroxy-lovastatin in hepatocytes (EC 1.14.13.-, 1.14.14.1), encoded by CYP3A5 or CYP2C8 or CYP3A4. PMID 1929403, 15998357, 11029845. Closed in the default model.
- 3''-hydroxy-lovastatin lactone form [endoplasmic reticulum] → 3''-hydroxy-lovastatin lactone form [cytosol]. 3HLVSTitr, no gene assigned. Closed in the default model.
- H+ + NADPH + O2 + lovastatin lactone form → H2O + NADP+ + 6'-beta-hydroxy-lovastatin lactone form in the endoplasmic reticulum. oxidation of lovastatin to 6-beta-hydroxy-lovastatin in hepatocytes (EC 1.14.13.-, 1.14.14.1), encoded by CYP3A5 or CYP2C8 or CYP3A4. PMID 1929403, 15998357, 11029845. Closed in the default model.
- 6'-beta-hydroxy-lovastatin lactone form [endoplasmic reticulum] → 6'-beta-hydroxy-lovastatin lactone form [cytosol]. 6HLVSTitr, no gene assigned. Closed in the default model.
- H+ + NADPH + O2 + lovastatin lactone form → 2 H2O + NADP+ + 6'-exomethylene-lovastatin lactone form in the endoplasmic reticulum. oxidation of lovastatin to 6-exomethylene-lovastatin in hepatocytes (EC 1.14.13.-, 1.14.14.1), encoded by CYP3A5 or CYP2C8 or CYP3A4. PMID 1929403, 15998357, 11029845. Closed in the default model.
- 6'-exomethylene-lovastatin lactone form [endoplasmic reticulum] → 6'-exomethylene-lovastatin lactone form [cytosol]. 6MELVSTitr, no gene assigned. Closed in the default model.
- Midazolam-glucuronide [cytosol] → Midazolam-glucuronide [extracellular]. efflux of midazolam-glucuronide into hepatic vein, no gene assigned. PMID 18256203, 7199324. Closed in the default model.
- Midazolam [extracellular] → Midazolam [cytosol]. uptake of midazolam by enterocytes, no gene assigned. PMID 17498391. Closed in the default model.
- ATP [cytosol] + H2O [cytosol] + Midazolam [cytosol] → ADP [cytosol] + H+ [cytosol] + Pi [cytosol] + Midazolam [extracellular]. efflux of midazolam by P-gp from the enterocytes into lumen (EC 3.6.3.44), encoded by ABCB1. PMID 12751631. Closed in the default model.
- Midazolam [cytosol] → Midazolam [endoplasmic reticulum]. MDZitr, no gene assigned. Closed in the default model.
- UDP-glucuronate + Midazolam → UDP + Midazolam-glucuronide in the endoplasmic reticulum. MDZGLChr, no gene assigned. Closed in the default model.
- Midazolam-glucuronide [endoplasmic reticulum] → Midazolam-glucuronide [cytosol]. MDZGLCitr, no gene assigned. Closed in the default model.
- ATP [cytosol] + H2O [cytosol] + pitavastatin [cytosol] → ADP [cytosol] + H+ [cytosol] + Pi [cytosol] + pitavastatin [extracellular]. efflux of pitavastatin by BCRP from the enterocytes into lumen, encoded by ABCG2. Closed in the default model.
- HCO3- [cytosol] + pitavastatin [extracellular] → HCO3- [extracellular] + pitavastatin [cytosol]. uptake of pitavastatin by enterocytes, encoded by SLCO1A2 or SLCO2B1. Closed in the default model.
- pitavastatin [cytosol] → pitavastatin [extracellular]. efflux of pitavastatin from enterocytes into portal blood, no gene assigned. PMID 17721009, 17657716, 17086094. Closed in the default model.
- pitavastatin [cytosol] → pitavastatin [endoplasmic reticulum]. PTVSTitr, no gene assigned. Closed in the default model.
- 2 UDP-glucuronate + pitavastatin → 2 UDP + pitavastatin-glucuronide in the endoplasmic reticulum. glucuronidation of pitavastatin in hepatocytes (EC 2.4.1.17), encoded by UGT1A6 or UGT2B7 or UGT1A1 or UGT1A3 or UGT1A4. PMID 12519692, 15801541, 11950779. Closed in the default model.
- pitavastatin-glucuronide → 2 glucuronate + pitavastatin-lactone in the endoplasmic reticulum. spontaneous conversion of glucuronide to lactone form of pitavastatin in hepatocytes, no gene assigned. PMID 12519692, 15801541, 11950779. Closed in the default model.
- 2 H2O + pitavastatin-lactone → 2 H+ + pitavastatin in the endoplasmic reticulum. hydrolysis of latone to free acid form of pitavastatin in hepatocytes (EC 3.1.1.2), encoded by PON3. PMID 12519692, 15801541, 11950779. Closed in the default model.
- H+ + NADPH + 2 O2 + pitavastatin → H2O2 + NADP+ + pitavastatin-M13 in the endoplasmic reticulum. oxidation of pitavastatin to pitavastatin-M13 in hepatocytes (EC 1.14.13.-, 1.14.14.1), encoded by CYP2C9 or CYP2C8. PMID 12519692, 10077432. Closed in the default model.
- pitavastatin-M13 [endoplasmic reticulum] → pitavastatin-M13 [cytosol]. PTVSTM13itr, no gene assigned. Closed in the default model.
- pitavastatin-M13 [cytosol] → pitavastatin-M13 [extracellular]. PTVSTM13te, no gene assigned. Closed in the default model.
- O2 + pitavastatin → 2 H2O + pitavastatin-M3 in the endoplasmic reticulum. oxidation of pitavastatin to pitavastatin-M3 in hepatocytes (EC 1.14.13.-), encoded by CYP3A4. PMID 12519692, 10077432. Closed in the default model.
- pitavastatin-lactone [endoplasmic reticulum] → pitavastatin-lactone [cytosol]. PTVSTLACitr, no gene assigned. Closed in the default model.
- pitavastatin-lactone [cytosol] → pitavastatin-lactone [extracellular]. exit of pravastatin-lactone into hepatic vein, no gene assigned. PMID 12519692, 22356292. Closed in the default model.
- ATP [cytosol] + H2O [cytosol] + pravastatin [cytosol] → ADP [cytosol] + H+ [cytosol] + Pi [cytosol] + pravastatin [extracellular]. pravastatin efflux into lumen for excretion into feces, encoded by ABCC2 or ABCG2. PMID 17177112. Closed in the default model.
- H+ [extracellular] + pravastatin [extracellular] → H+ [cytosol] + pravastatin [cytosol]. uptake of pravastatin by enterocytes via proton coupled mechanism, no gene assigned. PMID 11192473, 1680649, 11192473. Closed in the default model.
- pravastatin [cytosol] → pravastatin [extracellular]. pravastatin exit into portal blood, no gene assigned. PMID 11192473. Closed in the default model.
- HCO3- [cytosol] + pravastatin [extracellular] → HCO3- [extracellular] + pravastatin [cytosol]. uptake of pravastatin by enterocytes, encoded by SLCO2B1. PMID 12724351. Closed in the default model.
- pravastatin [cytosol] → pravastatin [endoplasmic reticulum]. PVSitr, no gene assigned. Closed in the default model.
- UDP-glucuronate + pravastatin → H+ + UDP + pravastatin glucuronide in the endoplasmic reticulum. glucuronidation of pravastatin in hepatocytes, no gene assigned. PMID 1680649, 11950779. Closed in the default model.
- pravastatin glucuronide [endoplasmic reticulum] → pravastatin glucuronide [cytosol]. PVSGLUCitr, no gene assigned. Closed in the default model.
- ATP [cytosol] + H2O [cytosol] + pravastatin glucuronide [cytosol] → ADP [cytosol] + H+ [cytosol] + Pi [cytosol] + pravastatin glucuronide [extracellular]. efflux of pravastatin glucuronide into bile, encoded by ABCC2 or ABCB11 or ABCG2. PMID 16714062, 17177112. Closed in the default model.
- pravastatin glucuronide [cytosol] → pravastatin glucuronide [extracellular]. exit of pravastatin glucuronide into hepatic vein, no gene assigned. PMID 1680649, 11192473, 9804052, 16714062, 18563955. Closed in the default model.
- 2 H+ + 2 NADPH + 2 O2 + pravastatin → H2O2 + 2 NADP+ + triol metabolite of pravastatin in the endoplasmic reticulum. formation of triol metabolite of pravastatin in hepatocytes (EC 1.14.13.-), encoded by CYP3A4. PMID 9929499, 1680649, 9804052, 11192474. Closed in the default model.
- triol metabolite of pravastatin [endoplasmic reticulum] → triol metabolite of pravastatin [cytosol]. TRIPVSitr, no gene assigned. Closed in the default model.
- ATP [cytosol] + H2O [cytosol] + triol metabolite of pravastatin [cytosol] → ADP [cytosol] + H+ [cytosol] + Pi [cytosol] + triol metabolite of pravastatin [extracellular]. efflux of triol metabolite of pravastatin into bile, encoded by ABCC2 or ABCB11 or ABCG2. PMID 16714062, 17177112. Closed in the default model.
- triol metabolite of pravastatin [cytosol] → triol metabolite of pravastatin [extracellular]. exit of triol metabolite of pravastatin into hepatic vein, no gene assigned. PMID 1680649, 11192473, 9804052, 16714062, 18563955. Closed in the default model.
- ATP [cytosol] + H2O [cytosol] + simvastatin dihydroxy acid form [cytosol] → ADP [cytosol] + H+ [cytosol] + Pi [cytosol] + simvastatin dihydroxy acid form [extracellular]. efflux of simvastatin dihydroxy acid form into bile, encoded by ABCB1. Closed in the default model.
- H2O + simvastatin-acyl-glucuronide → glucuronate + H+ + simvastatin dihydroxy acid form in the endoplasmic reticulum. beta-glucuronidation of simvastatin-acyl-glucuronide to simvastatin dihydroxy acid form (EC 3.2.1.31), encoded by GUSB. PMID 11950779.
- UDP-glucuronate + simvastatin dihydroxy acid form → UDP + simvastatin-acyl-glucuronide in the endoplasmic reticulum. glucuronidation of the open acid form of simvastatin (EC 2.4.1.17), encoded by UGT1A1 or UGT1A3. PMID 11950779.
- simvastatin-acyl-glucuronide → glucuronate + simvastatin lactone form in the endoplasmic reticulum. spontaneous conversion of glucuronide to lactone form of simvastatin, no gene assigned. PMID 11950779. Closed in the default model.
- simvastatin dihydroxy acid form [cytosol] → simvastatin dihydroxy acid form [extracellular]. efflux of simvastatin dihydroxy acid form into hepatic vein, no gene assigned. PMID 1971563. Closed in the default model.
- ATP [cytosol] + H2O [cytosol] + simvastatin lactone form [cytosol] → ADP [cytosol] + H+ [cytosol] + Pi [cytosol] + simvastatin lactone form [extracellular]. efflux of simvastatin by P-gp from the enterocytes into lumen (EC 3.6.3.44), encoded by ABCB1. PMID 15616150. Closed in the default model.
- simvastatin lactone form [extracellular] → simvastatin lactone form [cytosol]. uptake of simvastatin by enterocytes, no gene assigned. PMID 16714062. Closed in the default model.
- H2O + simvastatin lactone form → H+ + simvastatin dihydroxy acid form in the cytosol. conversion of simvastatin pro-drug to active form (EC 3.1.1.2), encoded by PON3. PMID 1976071, 9321523, 1971563, 11950779. Closed in the default model.
- ATP + simvastatin dihydroxy acid form → AMP + PPi + simvastatin lactone form in the cytosol. conversion of open acid form to lactone form of simvastatin, no gene assigned. PMID 11950779. Closed in the default model.
- simvastatin lactone form [cytosol] → simvastatin lactone form [endoplasmic reticulum]. SMVitr, no gene assigned. Closed in the default model.
- simvastatin dihydroxy acid form [cytosol] → simvastatin dihydroxy acid form [endoplasmic reticulum]. SMVACIDitr, no gene assigned. Closed in the default model.
- HCO3- [cytosol] + simvastatin lactone form [extracellular] → HCO3- [extracellular] + simvastatin lactone form [cytosol]. uptake of simvastatin by hepatocytes, encoded by SLCO1B1. PMID 21245207, 19785645, 21942630. Closed in the default model.
- Tacrolimus [extracellular] → Tacrolimus [cytosol]. uptake of tacrolimus by enterocytes, no gene assigned. PMID 12676880. Closed in the default model.
- ATP [cytosol] + H2O [cytosol] + Tacrolimus [cytosol] → ADP [cytosol] + H+ [cytosol] + Pi [cytosol] + Tacrolimus [extracellular]. efflux of tacrolimus into intestinal lumen by P-gp, encoded by ABCB1. Closed in the default model.
- Tacrolimus [cytosol] → Tacrolimus [endoplasmic reticulum]. TACRitr, no gene assigned. Closed in the default model.

Subsystem: Drug metabolism